Zeatin biosynthesis in an organism or community that the file does not name
Subsystem of Pseudomonas_SEED_model (gregmedlock/psy_recon), a genome-scale metabolic model of an organism or community that the file does not name. It holds 3 reactions and 2 genes.
The model file names no subsystems; reactions are grouped by the subsystem or pathway that their identifiers have in BiGG, VMH, KEGG or MetaCyc, so a group may be only a fragment of its pathway.

reaction | equation | compartment | EC | gene rule | PMID
rxn01528_c0: UDP-D-xylose:zeatin O-beta-D-xylosyltransferase | UDP-xylose + Zeatin <-> UDP + O-beta-D-Xyloxylzeatin | cytosol_0 | 2.4.2.40 | PSPTO_3506 | -
rxn07841_c0: 2-Isopentenyl-diphosphate:ATP delta2-isopentenyltransferase | ATP + DMAPP <-> PPi + H+ + Isopentenyl-ATP | cytosol_0 | 2.5.1.-, 2.5.1.112 | PSPTO_4496 | -
rxn07842_c0: 2-Isopentenyl-diphosphate:ADP delta2-isopentenyltransferase | ADP + DMAPP <-> PPi + H+ + Isopentenyl-ADP | cytosol_0 | 2.5.1.-, 2.5.1.112 | PSPTO_4496 | -